Lactobacillus brevis ATCC 367 (Tjmoutinho/Lactobacillus): Anthocyanin biosynthesis
Organism: Levilactobacillus brevis ATCC 367
6 reactions and 1 gene.
The model file names no subsystems; reactions are grouped by the subsystem or pathway that their identifiers have in BiGG, VMH, KEGG or MetaCyc, so a group may be only a fragment of its pathway.

1. hydroxycinnamoyl-CoA:anthocyanidin 3,5-diglucoside 5-O-glucoside-6'''-O-hydroxycinnamoyltransferase (rxn07670_c), EC 2.3.1.153
   4-Coumaroyl-CoA + Pelargonin ⇌ CoA + Pelargonidin 3-O-beta-D-glucoside 5-O-(6-coumaroyl-beta-D-glucoside)  (cytosol)
   Genes: 387344_._15_._peg_._466

2. hydroxycinnamoyl-CoA:anthocyanidin 3,5-diglucoside 5-O-glucoside-6'''-O-hydroxycinnamoyltransferase (rxn07721_c), EC 2.3.1.153
   Caffeoyl-CoA + Cyanin ⇌ CoA + Cyanidin 3-glucoside 5-caffeoylglucoside  (cytosol)
   Genes: 387344_._15_._peg_._466

3. hydroxycinnamoyl-CoA:anthocyanidin 3,5-diglucoside 5-O-glucoside-6'''-O-hydroxycinnamoyltransferase (rxn07734_c), EC 2.3.1.153
   Caffeoyl-CoA + Delphin ⇌ CoA + Delphinidin 3-glucoside 5-caffoyl-glucoside  (cytosol)
   Genes: 387344_._15_._peg_._466

4. hydroxycinnamoyl-CoA:anthocyanidin 3,5-diglucoside 5-O-glucoside-6'''-O-hydroxycinnamoyltransferase (rxn07673_c), EC 2.3.1.153
   4-Coumaroyl-CoA + Delphin ⇌ CoA + Delphinidin 3-O-beta-D-glucoside 5-O-(6-coumaroyl-beta-D-glucoside)  (cytosol)
   Genes: 387344_._15_._peg_._466

5. hydroxycinnamoyl-CoA:anthocyanidin 3,5-diglucoside 5-O-glucoside-6'''-O-hydroxycinnamoyltransferase (rxn07720_c), EC 2.3.1.153
   Caffeoyl-CoA + Pelargonin ⇌ CoA + Pelargonidin 3-glucoside 5-caffeoylglucoside  (cytosol)
   Genes: 387344_._15_._peg_._466

6. hydroxycinnamoyl-CoA:anthocyanidin 3,5-diglucoside 5-O-glucoside-6'''-O-hydroxycinnamoyltransferase (rxn07672_c), EC 2.3.1.153
   4-Coumaroyl-CoA + Cyanin ⇌ CoA + Cyanidin 3-O-beta-D-glucoside 5-O-(6-coumaroyl-beta-D-glucoside)  (cytosol)
   Genes: 387344_._15_._peg_._466